Pathway: Biosynthesis of cofactors - Escherichia coli O111:H- 11128 (EHEC) (part 2 of 2)
KEGG pathway eoi01240
Organism: Escherichia coli O111:H- 11128 (EHEC) (Prokaryotes > Bacteria > Enterobacteria > Escherichia)
Derived from the reference map by orthology, which does not show that the pathway is active here.

Pyridoxal phosphate biosynthesis, erythrose-4P => pyridoxal-P (module M00124, complete in this genome):
3. 2-Oxo-3-hydroxy-4-phosphobutanoate <=> O-Phospho-4-hydroxy-L-threonine. O-Phospho-4-hydroxy-L-threonine + 2-Oxoglutarate <=> 2-Oxo-3-hydroxy-4-phosphobutanoate + L-Glutamate (R05085, EC 2.6.1.52). Catalysed by phosphoserine aminotransferase: serC (ECO111_0975).
4. O-Phospho-4-hydroxy-L-threonine => 2-Amino-3-oxo-4-phosphonooxybutyrate. O-Phospho-4-hydroxy-L-threonine + NAD+ <=> 2-Amino-3-oxo-4-phosphonooxybutyrate + NADH + H+ (R05681, EC 1.1.1.262). Catalysed by 4-hydroxythreonine-4-phosphate dehydrogenase: pdxA (ECO111_0056).
5. 2-Amino-3-oxo-4-phosphonooxybutyrate => 3-Amino-2-oxopropyl phosphate. 2-Amino-3-oxo-4-phosphonooxybutyrate <=> 3-Amino-2-oxopropyl phosphate + CO2 (R07406, EC 1.1.1.262). Catalysed by 4-hydroxythreonine-4-phosphate dehydrogenase: pdxA.
6. 3-Amino-2-oxopropyl phosphate => Pyridoxine phosphate. 3-Amino-2-oxopropyl phosphate + 1-Deoxy-D-xylulose 5-phosphate <=> Pyridoxine phosphate + Orthophosphate + 2 H2O (R05838, EC 2.6.99.2). Catalysed by pyridoxine 5-phosphate synthase: pdxJ (ECO111_3290).
7. Pyridoxine phosphate => Pyridoxal phosphate. Pyridoxine phosphate + Oxygen <=> Hydrogen peroxide + Pyridoxal phosphate (R00278, EC 1.4.3.5). Catalysed by pyridoxamine 5'-phosphate oxidase: pdxH (ECO111_2108).

De novo pyrimidine biosynthesis, glutamine (+ PRPP) => UMP (module M00051, complete in this genome):
1. L-Glutamine => Carbamoyl phosphate. 2 ATP + L-Glutamine + HCO3- + H2O <=> 2 ADP + Orthophosphate + L-Glutamate + Carbamoyl phosphate (R00575, EC 6.3.5.5). Catalysed by carbamoyl-phosphate synthase large subunit: carB (ECO111_0033); carbamoyl-phosphate synthase small subunit: carA (ECO111_0032).
2. Carbamoyl phosphate => N-Carbamoyl-L-aspartate. Carbamoyl phosphate + L-Aspartate <=> Orthophosphate + N-Carbamoyl-L-aspartate (R01397, EC 2.1.3.2). Catalysed by aspartate carbamoyltransferase catalytic subunit: pyrB (ECO111_5130); aspartate carbamoyltransferase regulatory subunit: pyrI (ECO111_5129).
3. N-Carbamoyl-L-aspartate => (S)-Dihydroorotate. (S)-Dihydroorotate + H2O <=> N-Carbamoyl-L-aspartate (R01993, EC 3.5.2.3). Catalysed by dihydroorotase: pyrC (ECO111_1339).
4. (S)-Dihydroorotate => Orotate. (S)-Dihydroorotate + Quinone <=> Orotate + Hydroquinone (R01868, EC 1.3.5.2). Catalysed by dihydroorotate dehydrogenase: pyrD (ECO111_1013).
5. Orotate + 5-Phospho-alpha-D-ribose 1-diphosphate => Orotidine 5'-phosphate. Orotidine 5'-phosphate + Diphosphate <=> Orotate + 5-Phospho-alpha-D-ribose 1-diphosphate (R01870, EC 2.4.2.10). Catalysed by orotate phosphoribosyltransferase: pyrE (ECO111_4464).
6. Orotidine 5'-phosphate => UMP. Orotidine 5'-phosphate <=> UMP + CO2 (R00965, EC 4.1.1.23). Catalysed by orotidine-5'-phosphate decarboxylase: pyrF (ECO111_1662).

Pyrimidine ribonucleotide biosynthesis, UMP => UDP/UTP,CDP/CTP (module M00052, complete in this genome):
1. UMP <=> UDP. ATP + UMP <=> ADP + UDP (R00158, EC 2.7.4.22). Catalysed by uridylate kinase: pyrH (ECO111_0172).
2. UDP <=> UTP. ATP + UDP <=> ADP + UTP (R00156, EC 2.7.4.6). Catalysed by nucleoside-diphosphate kinase: ndk (ECO111_3242).
3. UTP => CTP. ATP + UTP + Ammonia <=> ADP + Orthophosphate + CTP (R00571, EC 6.3.4.2). Catalysed by CTP synthase: pyrG (ECO111_3504). Alternatively: ATP + UTP + L-Glutamine + H2O <=> ADP + Orthophosphate + CTP + L-Glutamate (R00573, EC 6.3.4.2). Catalysed by CTP synthase: pyrG.
4. CTP <=> CDP. ATP + CDP <=> ADP + CTP (R00570, EC 2.7.4.6). Catalysed by nucleoside-diphosphate kinase: ndk.

NAD biosynthesis, aspartate => quinolinate => NAD (module M00115, complete in this genome):
1. L-Aspartate => Iminoaspartate. L-Aspartate + Oxygen <=> Iminoaspartate + Hydrogen peroxide (R00481, EC 1.4.3.16). Catalysed by L-aspartate oxidase: nadB (ECO111_3300).
2. Iminoaspartate => Quinolinate. Quinolinate + 2 H2O + Orthophosphate <=> Iminoaspartate + Glycerone phosphate (R04292, EC 2.5.1.72). Catalysed by quinolinate synthase: nadA (ECO111_0760).
3. Quinolinate => Nicotinate D-ribonucleotide. Nicotinate D-ribonucleotide + Diphosphate + CO2 <=> Quinolinate + 5-Phospho-alpha-D-ribose 1-diphosphate (R03348, EC 2.4.2.19). Catalysed by nicotinate-nucleotide pyrophosphorylase (carboxylating): nadC (ECO111_0110).
4. Nicotinate D-ribonucleotide => Deamino-NAD+. ATP + Nicotinate D-ribonucleotide <=> Diphosphate + Deamino-NAD+ (R03005, EC 2.7.7.18). Catalysed by nicotinate-nucleotide adenylyltransferase: nadD (ECO111_0669).
5. Deamino-NAD+ => NAD+. ATP + Deamino-NAD+ + Ammonia <=> AMP + Diphosphate + NAD+ (R00189, EC 6.3.1.5). Catalysed by NAD+ synthase: nadE (ECO111_2251).

Pantothenate biosynthesis, valine/L-aspartate => pantothenate (module M00119, complete in this genome):
1. L-Valine <=> 3-Methyl-2-oxobutanoic acid. L-Valine + 2-Oxoglutarate <=> 3-Methyl-2-oxobutanoic acid + L-Glutamate (R01214, EC 2.6.1.42). Catalysed by branched-chain amino acid aminotransferase: ilvE (ECO111_4596).
2. 3-Methyl-2-oxobutanoic acid => 2-Dehydropantoate. 5,10-Methylenetetrahydrofolate + 3-Methyl-2-oxobutanoic acid + H2O <=> Tetrahydrofolate + 2-Dehydropantoate (R01226, EC 2.1.2.11). Catalysed by 3-methyl-2-oxobutanoate hydroxymethyltransferase: panB (ECO111_0135).
3. 2-Dehydropantoate => (R)-Pantoate. (R)-Pantoate + NADP+ <=> 2-Dehydropantoate + NADPH + H+ (R02472, EC 1.1.1.169). Catalysed by 2-dehydropantoate 2-reductase: panE (ECO111_0455).
4. New starting compound: L-Aspartate => beta-Alanine. L-Aspartate <=> beta-Alanine + CO2 (R00489, EC 4.1.1.11). Catalysed by aspartate 1-decarboxylase: panD (ECO111_0132).
5. (R)-Pantoate + beta-Alanine => Pantothenate. ATP + (R)-Pantoate + beta-Alanine <=> AMP + Diphosphate + Pantothenate (R02473, EC 6.3.2.1). Catalysed by pantoate--beta-alanine ligase: panC (ECO111_0134).

Coenzyme A biosynthesis, pantothenate => CoA (module M00120, complete in this genome):
1. Pantothenate => D-4'-Phosphopantothenate. ATP + Pantothenate <=> ADP + D-4'-Phosphopantothenate (R03018, EC 2.7.1.33). Catalysed by type I pantothenate kinase: coaA (ECO111_4795).
2. D-4'-Phosphopantothenate => (R)-4'-Phosphopantothenoyl-L-cysteine. CTP + D-4'-Phosphopantothenate + L-Cysteine <=> CMP + Diphosphate + (R)-4'-Phosphopantothenoyl-L-cysteine (R04231, EC 6.3.2.5). Catalysed by phosphopantothenoylcysteine decarboxylase / phosphopantothenate---cysteine ligase: dfp (ECO111_4461).
3. (R)-4'-Phosphopantothenoyl-L-cysteine => Pantetheine 4'-phosphate. (R)-4'-Phosphopantothenoyl-L-cysteine <=> Pantetheine 4'-phosphate + CO2 (R03269, EC 4.1.1.36). Catalysed by phosphopantothenoylcysteine decarboxylase / phosphopantothenate---cysteine ligase: dfp.
4. Pantetheine 4'-phosphate => Dephospho-CoA. ATP + Pantetheine 4'-phosphate <=> Diphosphate + Dephospho-CoA (R03035, EC 2.7.7.3). Catalysed by pantetheine-phosphate adenylyltransferase: coaD (ECO111_4456).
5. Dephospho-CoA => CoA. ATP + Dephospho-CoA <=> ADP + CoA (R00130, EC 2.7.1.24). Catalysed by dephospho-CoA kinase: coaE (ECO111_0105).

Biotin biosynthesis, pimeloyl-ACP/CoA => biotin (module M00123, complete in this genome):
1. Pimeloyl-[acyl-carrier protein] => 8-Amino-7-oxononanoate. Pimeloyl-[acyl-carrier protein] + L-Alanine <=> 8-Amino-7-oxononanoate + Acyl-carrier protein + CO2 (R10124, EC 2.3.1.47). Catalysed by 8-amino-7-oxononanoate synthase: bioF (ECO111_0837), ECO111_3807.
2. New starting compound: Pimeloyl-CoA => 8-Amino-7-oxononanoate. Pimeloyl-CoA + L-Alanine <=> 8-Amino-7-oxononanoate + CoA + CO2 (R03210, EC 2.3.1.47). Catalysed by 8-amino-7-oxononanoate synthase: bioF, ECO111_3807.
3. 8-Amino-7-oxononanoate => 7,8-Diaminononanoate. S-Adenosyl-L-methionine + 8-Amino-7-oxononanoate <=> S-Adenosyl-4-methylthio-2-oxobutanoate + 7,8-Diaminononanoate (R03231, EC 2.6.1.62). Catalysed by adenosylmethionine---8-amino-7-oxononanoate aminotransferase: bioA (ECO111_0835).
4. 7,8-Diaminononanoate => Dethiobiotin. ATP + 7,8-Diaminononanoate + CO2 <=> ADP + Orthophosphate + Dethiobiotin (R03182, EC 6.3.3.3). Catalysed by dethiobiotin synthetase: bioD (ECO111_0839), ynfK (ECO111_2061).
5. Dethiobiotin => Biotin. Dethiobiotin + Sulfur donor + 2 S-Adenosyl-L-methionine + 2 e- + 2 H+ <=> Biotin + 2 L-Methionine + 2 5'-Deoxyadenosine (R01078, EC 2.8.1.6). Catalysed by biotin synthase: bioB (ECO111_0836).

Molybdenum cofactor biosynthesis, GTP => molybdenum cofactor (module M00880, complete in this genome):
1. GTP => (8S)-3',8-Cyclo-7,8-dihydroguanosine 5'-triphosphate. GTP + S-Adenosyl-L-methionine + Reduced acceptor <=> (8S)-3',8-Cyclo-7,8-dihydroguanosine 5'-triphosphate + 5'-Deoxyadenosine + L-Methionine + Acceptor (R09394, EC 4.1.99.22). Catalysed by GTP 3',8-cyclase: moaA (ECO111_0842).
2. (8S)-3',8-Cyclo-7,8-dihydroguanosine 5'-triphosphate => Precursor Z. (8S)-3',8-Cyclo-7,8-dihydroguanosine 5'-triphosphate + H2O <=> Precursor Z + Diphosphate (R11372, EC 4.6.1.17). Catalysed by cyclic pyranopterin monophosphate synthase: moaC (ECO111_0844).
3. Precursor Z => Molybdopterin. Precursor Z + 2 Thiocarboxy-[sulfur-carrier protein] <=> Molybdopterin + 2 Sulfur-carrier protein (R09395, EC 2.8.1.12). Catalysed by molybdopterin synthase catalytic subunit: moaE (ECO111_0846).
4. Molybdopterin => Adenylated molybdopterin. ATP + Molybdopterin <=> Diphosphate + Adenylated molybdopterin (R09726, EC 2.7.7.75). Catalysed by molybdopterin adenylyltransferase: moaB (ECO111_0843); molybdopterin adenylyltransferase: mog (ECO111_0009).
5. Adenylated molybdopterin => Molybdoenzyme molybdenum cofactor. Adenylated molybdopterin + Molybdate <=> Molybdoenzyme molybdenum cofactor + AMP + H2O (R09735, EC 2.10.1.1). Catalysed by molybdopterin molybdotransferase: moeA (ECO111_0895).

Adenine ribonucleotide biosynthesis, IMP => ADP,ATP (module M00049, complete in this genome):
1. IMP => N6-(1,2-Dicarboxyethyl)-AMP. GTP + IMP + L-Aspartate <=> GDP + Orthophosphate + N6-(1,2-Dicarboxyethyl)-AMP (R01135, EC 6.3.4.4). Catalysed by adenylosuccinate synthase: purA (ECO111_5037).
2. N6-(1,2-Dicarboxyethyl)-AMP => AMP. N6-(1,2-Dicarboxyethyl)-AMP <=> Fumarate + AMP (R01083, EC 4.3.2.2). Catalysed by adenylosuccinate lyase: purB (ECO111_1479).
3. AMP => ADP. ATP + AMP <=> 2 ADP (R00127, EC 2.7.4.3). Catalysed by adenylate kinase: adk (ECO111_0509).
4. ADP => ATP. ATP + NDP <=> ADP + Nucleoside triphosphate (R00331, EC 2.7.4.6). Catalysed by nucleoside-diphosphate kinase: ndk.

Lipoic acid biosynthesis, plants and bacteria, octanoyl-ACP => dihydrolipoyl-E2/H (module M00881, complete in this genome):
1. Octanoyl-[acp] => [Lipoyl-carrier protein E2]-N6-octanoyl-L-lysine. Octanoyl-[acp] + Lipoyl-carrier protein E2 <=> [Lipoyl-carrier protein E2]-N6-octanoyl-L-lysine + Acyl-carrier protein (R12427, EC 2.3.1.181). Catalysed by lipoyl(octanoyl) transferase: lipB (ECO111_0660).
2. [Lipoyl-carrier protein E2]-N6-octanoyl-L-lysine => Enzyme N6-(dihydrolipoyl)lysine. [Lipoyl-carrier protein E2]-N6-octanoyl-L-lysine + [Fe-S] cluster scaffold protein carrying a [4Fe-4S]2+ cluster + 2 S-Adenosyl-L-methionine + 2 Reduced [2Fe-2S] ferredoxin + 8 H+ <=> Enzyme N6-(dihydrolipoyl)lysine + [Fe-S] cluster scaffold protein + 2 Hydrogen sulfide + 4 Fe2+ + 2 L-Methionine + 2 5'-Deoxyadenosine + 2 Oxidized [2Fe-2S] ferredoxin (R12423, EC 2.8.1.8). Catalysed by lipoyl synthase: lipA (ECO111_0658).
3. From the substrate of step 1: Octanoyl-[acp] => [Glycine cleavage system H]-N6-octanoyl-L-lysine. Octanoyl-[acp] + Glycine cleavage system H <=> [Glycine cleavage system H]-N6-octanoyl-L-lysine + Acyl-carrier protein (R12428, EC 2.3.1.181). Catalysed by lipoyl(octanoyl) transferase: lipB.
4. [Glycine cleavage system H]-N6-octanoyl-L-lysine => Dihydrolipoylprotein. [Glycine cleavage system H]-N6-octanoyl-L-lysine + [Fe-S] cluster scaffold protein carrying a [4Fe-4S]2+ cluster + 2 S-Adenosyl-L-methionine + 2 Reduced [2Fe-2S] ferredoxin + 8 H+ <=> Dihydrolipoylprotein + [Fe-S] cluster scaffold protein + 2 Hydrogen sulfide + 4 Fe2+ + 2 L-Methionine + 2 5'-Deoxyadenosine + 2 Oxidized [2Fe-2S] ferredoxin (R12424, EC 2.8.1.8). Catalysed by lipoyl synthase: lipA.

Glutathione biosynthesis, glutamate => glutathione (module M00118, complete in this genome):
1. L-Glutamate => gamma-L-Glutamyl-L-cysteine. ATP + L-Glutamate + L-Cysteine <=> ADP + Orthophosphate + gamma-L-Glutamyl-L-cysteine (R00894, EC 6.3.2.2). Catalysed by glutamate---cysteine ligase: gshA (ECO111_3411).
2. gamma-L-Glutamyl-L-cysteine => Glutathione. ATP + gamma-L-Glutamyl-L-cysteine + Glycine <=> ADP + Orthophosphate + Glutathione (R00497, EC 6.3.2.3). Catalysed by glutathione synthase: gshB (ECO111_3695).

Cobalamin biosynthesis, cobyrinate a,c-diamide => cobalamin (module M00122, partly present):
1. Cob(II)yrinate a,c diamide => Adenosyl cobyrinate a,c diamide. 2 ATP + 2 Cob(II)yrinate a,c diamide + [Reduced NADPH---hemoprotein reductase] <=> 2 Triphosphate + 2 Adenosyl cobyrinate a,c diamide + [Oxidized NADPH---hemoprotein reductase] (R12184, EC 2.5.1.17). Catalysed by cob(I)alamin adenosyltransferase: btuR (ECO111_1649).
2. Adenosyl cobyrinate a,c diamide => Adenosyl cobyrinate hexaamide. Reaction R05225. No gene is listed for this step.
3. Adenosyl cobyrinate hexaamide => Adenosyl cobinamide. Reaction R07302. No gene is listed for this step.
4. Adenosyl cobinamide => Adenosyl cobinamide phosphate. Adenosyl cobinamide + ATP <=> Adenosyl cobinamide phosphate + ADP (R05221, EC 2.7.1.156). Catalysed by adenosylcobinamide kinase / adenosylcobinamide-phosphate guanylyltransferase: cobU (ECO111_2639). Alternatively: Adenosyl cobinamide + GTP <=> Adenosyl cobinamide phosphate + GDP (R06558, EC 2.7.1.156). Catalysed by adenosylcobinamide kinase / adenosylcobinamide-phosphate guanylyltransferase: cobU.
5. Adenosyl cobinamide phosphate => Adenosine-GDP-cobinamide. Adenosyl cobinamide phosphate + GTP <=> Adenosine-GDP-cobinamide + Diphosphate (R05222, EC 2.7.7.62). Catalysed by adenosylcobinamide kinase / adenosylcobinamide-phosphate guanylyltransferase: cobU.
6. New starting compound: Dimethylbenzimidazole => N1-(5-Phospho-alpha-D-ribosyl)-5,6-dimethylbenzimidazole. Nicotinate D-ribonucleotide + Dimethylbenzimidazole <=> Nicotinate + N1-(5-Phospho-alpha-D-ribosyl)-5,6-dimethylbenzimidazole + H+ (R04148, EC 2.4.2.21). Catalysed by nicotinate-nucleotide--dimethylbenzimidazole phosphoribosyltransferase: cobT (ECO111_2637).
7. N1-(5-Phospho-alpha-D-ribosyl)-5,6-dimethylbenzimidazole => alpha-Ribazole. N1-(5-Phospho-alpha-D-ribosyl)-5,6-dimethylbenzimidazole + H2O <=> alpha-Ribazole + Orthophosphate (R04594, EC 3.1.3.73). Catalysed by alpha-ribazole phosphatase: cobC (ECO111_0668).
8. Adenosine-GDP-cobinamide + alpha-Ribazole => Cobamide coenzyme. Cobamide coenzyme + GMP <=> Adenosine-GDP-cobinamide + alpha-Ribazole (R05223, EC 2.7.8.26). Catalysed by adenosylcobinamide-GDP ribazoletransferase: cobS (ECO111_2638).

C1-unit interconversion, prokaryotes (module M00140, partly present):
1. Tetrahydrofolate => 5,10-Methylenetetrahydrofolate. 5,10-Methylenetetrahydrofolate + Glycine + H2O <=> Tetrahydrofolate + L-Serine (R00945, EC 2.1.2.1). Catalysed by glycine hydroxymethyltransferase: glyA (ECO111_3277).
2. 5,10-Methylenetetrahydrofolate <=> 5,10-Methenyltetrahydrofolate. 5,10-Methylenetetrahydrofolate + NADP+ <=> 5,10-Methenyltetrahydrofolate + NADPH (R01220, EC 1.5.1.5). Catalysed by methylenetetrahydrofolate dehydrogenase (NADP+) / methenyltetrahydrofolate cyclohydrolase: folD (ECO111_0561).
3. 5,10-Methenyltetrahydrofolate <=> 10-Formyltetrahydrofolate. 5,10-Methenyltetrahydrofolate + H2O <=> 10-Formyltetrahydrofolate + H+ (R01655, EC 3.5.4.9). Catalysed by methylenetetrahydrofolate dehydrogenase (NADP+) / methenyltetrahydrofolate cyclohydrolase: folD.
4. 10-Formyltetrahydrofolate => Tetrahydrofolate. Reaction R00943. No gene is listed for this step.

Further reactions:
  Hydrogenobyrinate a,c diamide => Cob(II)yrinate a,c diamide. Hydrogenobyrinate a,c diamide + Cobalt ion + ATP + H2O <=> Cob(II)yrinate a,c diamide + Orthophosphate + ADP + H+ (R05227, EC 6.6.1.2). Catalysed by cobaltochelatase CobS: ECO111_p1-046.
  Coproporphyrin III => Fe-coproporphyrin III. Fe-coproporphyrin III + 2 H+ <=> Coproporphyrin III + Fe2+ (R11329, EC 4.99.1.9). Catalysed by protoporphyrin/coproporphyrin ferrochelatase: hemH.
  D-Fructose 6-phosphate => D-Mannose 6-phosphate. D-Mannose 6-phosphate <=> D-Fructose 6-phosphate (R00772, EC 5.3.1.8). Catalysed by mannose-6-phosphate isomerase: manA (ECO111_2082).
  D-Glucose 1-phosphate => UDP-glucose. UTP + D-Glucose 1-phosphate <=> Diphosphate + UDP-glucose (R00289, EC 2.7.7.9). Catalysed by UTP--glucose-1-phosphate uridylyltransferase: galU (ECO111_1564), galF (ECO111_2767).
  UDP-glucose => UDP-glucuronate. UDP-glucose + H2O + 2 NAD+ <=> UDP-glucuronate + 2 NADH + 2 H+ (R00286, EC 1.1.1.22). Catalysed by UDPglucose 6-dehydrogenase: ugd (ECO111_2754).
  beta-D-Glucuronoside => D-Glucuronate. H2O + beta-D-Glucuronoside <=> D-Glucuronate + Alcohol (R01478, EC 3.2.1.31). Catalysed by beta-glucuronidase: gusA (ECO111_2086).
  Thiamin monophosphate => Thiamine. Thiamin monophosphate + H2O <=> Thiamine + Orthophosphate (R02135, EC 3.1.3.1). Catalysed by alkaline phosphatase: phoA.
  8-Amino-7-(carboxyamino)nonanoate => Dethiobiotin. 8-Amino-7-(carboxyamino)nonanoate + ATP <=> Dethiobiotin + ADP + Orthophosphate (R12934, EC 6.3.3.3). Catalysed by dethiobiotin synthetase: bioD, ynfK.
  Chorismate => 4-Amino-4-deoxychorismate. Chorismate + L-Glutamine <=> 4-Amino-4-deoxychorismate + L-Glutamate (R01716, EC 2.6.1.85). Catalysed by para-aminobenzoate synthetase component II: pabA (ECO111_4170); para-aminobenzoate synthetase component I: pabB (ECO111_2318).
  4-Amino-4-deoxychorismate => 4-Aminobenzoate. 4-Amino-4-deoxychorismate <=> 4-Aminobenzoate + Pyruvate (R05553, EC 4.1.3.38). Catalysed by 4-amino-4-deoxychorismate lyase: pabC (ECO111_1373).
  Phylloquinone => Phylloquinol. Phylloquinone + NADH + H+ <=> Phylloquinol + NAD+ (R03816, EC 1.6.5.2). Catalysed by NAD(P)H dehydrogenase (quinone): ytfG (ECO111_5098).
  Heme => Heme O. Heme + H2O + trans,trans-Farnesyl diphosphate <=> Heme O + Diphosphate (R07411, EC 2.5.1.141). Catalysed by heme o synthase: cyoE (ECO111_0461).
  GTP => 7,8-Dihydroneopterin 3'-triphosphate. GTP + H2O <=> 7,8-Dihydroneopterin 3'-triphosphate + Formate (R00424, EC 3.5.4.16). Catalysed by GTP cyclohydrolase IA: folE.
  7,8-Dihydroneopterin 3'-triphosphate => 6-Pyruvoyltetrahydropterin. 7,8-Dihydroneopterin 3'-triphosphate <=> 6-Pyruvoyltetrahydropterin + Triphosphate (R04286, EC 4.2.3.12). Catalysed by 6-pyruvoyltetrahydropterin/6-carboxytetrahydropterin synthase: ygcM (ECO111_3490).
  4-Methyl-5-(2-phosphooxyethyl)thiazole + 4-Amino-5-hydroxymethyl-2-methylpyrimidine diphosphate => Thiamin monophosphate. 4-Amino-5-hydroxymethyl-2-methylpyrimidine diphosphate + 4-Methyl-5-(2-phosphooxyethyl)thiazole <=> Diphosphate + Thiamin monophosphate (R03223, EC 2.5.1.3). Catalysed by thiamine-phosphate pyrophosphorylase: thiE.
  Menaquinone => Menaquinol. Menaquinone + H+ + NADH <=> Menaquinol + NAD+ (R02964, EC 1.6.5.2). Catalysed by NAD(P)H dehydrogenase (quinone): ytfG.
  NAD+ => NADP+. ATP + NAD+ <=> ADP + NADP+ (R00104, EC 2.7.1.23). Catalysed by NAD+ kinase: yfjB (ECO111_3335).
  Dihydrofolate <=> Folate. Dihydrofolate + NAD+ <=> Folate + NADH + H+ (R02235, EC 1.5.1.3). Catalysed by dihydrofolate reductase: folA.
  Folate => Tetrahydrofolate. Tetrahydrofolate + 2 NAD+ <=> Folate + 2 NADH + 2 H+ (R00937, EC 1.5.1.3). Catalysed by dihydrofolate reductase: folA.
  Tetrahydrofolate <=> THF-L-glutamate. ATP + Tetrahydrofolate + L-Glutamate <=> ADP + Orthophosphate + THF-L-glutamate (R00942, EC 6.3.2.17). Catalysed by dihydrofolate synthase / folylpolyglutamate synthase: folC.
  Folate => Tetrahydrofolate. Tetrahydrofolate + 2 NADP+ <=> Folate + 2 NADPH + 2 H+ (R00940, EC 1.5.1.3). Catalysed by dihydrofolate reductase: folA.
  Dihydrofolate <=> Folate. Dihydrofolate + NADP+ <=> Folate + NADPH + H+ (R02236, EC 1.5.1.3). Catalysed by dihydrofolate reductase: folA.
  4-Amino-5-hydroxymethyl-2-methylpyrimidine => 4-Amino-2-methyl-5-(phosphooxymethyl)pyrimidine. ATP + 4-Amino-5-hydroxymethyl-2-methylpyrimidine <=> ADP + 4-Amino-2-methyl-5-(phosphooxymethyl)pyrimidine (R03471, EC 2.7.1.49). Catalysed by hydroxymethylpyrimidine/phosphomethylpyrimidine kinase: thiD.
  5-(2-Hydroxyethyl)-4-methylthiazole => 4-Methyl-5-(2-phosphooxyethyl)thiazole. ATP + 5-(2-Hydroxyethyl)-4-methylthiazole <=> ADP + 4-Methyl-5-(2-phosphooxyethyl)thiazole (R04448, EC 2.7.1.50). Catalysed by hydroxyethylthiazole kinase: thiM (ECO111_2820).
  Enzyme N6-(dihydrolipoyl)lysine <=> Enzyme N6-(lipoyl)lysine. Enzyme N6-(dihydrolipoyl)lysine + NAD+ <=> Enzyme N6-(lipoyl)lysine + NADH + H+ (R07618, EC 1.8.1.4). Catalysed by dihydrolipoyl dehydrogenase: lpd (ECO111_0117).
  Pyridoxal <=> Pyridoxal phosphate. ATP + Pyridoxal <=> ADP + Pyridoxal phosphate (R00174, EC 2.7.1.35). Catalysed by pyridoxine kinase: pdxY (ECO111_2106), pdxK (ECO111_3148).
  L-Methionine => S-Adenosyl-L-methionine. Orthophosphate + Diphosphate + S-Adenosyl-L-methionine <=> ATP + L-Methionine + H2O (R00177, EC 2.5.1.6). Catalysed by S-adenosylmethionine synthetase: metK (ECO111_3690).
  Nicotinamide => Nicotinate. Nicotinamide + H2O <=> Nicotinate + Ammonia (R01268, EC 3.5.1.19). Catalysed by nicotinamidase/pyrazinamidase: pncA (ECO111_2279).
  Nicotinate => Nicotinate D-ribonucleotide. Nicotinate D-ribonucleotide + Diphosphate + ADP + Orthophosphate <=> Nicotinate + 5-Phospho-alpha-D-ribose 1-diphosphate + ATP + H2O + H+ (R01724, EC 6.3.4.21). Catalysed by nicotinate phosphoribosyltransferase: pncB (ECO111_0999).
  Cob(I)alamin => Cobamide coenzyme. ATP + Cob(I)alamin <=> Triphosphate + Cobamide coenzyme (R01492, EC 2.5.1.154, 2.5.1.17). Catalysed by ethanolamine utilization cobalamin adenosyltransferase: eutT (ECO111_3179); cob(I)alamin adenosyltransferase: btuR.
  Pyridoxine <=> Pyridoxine phosphate. ATP + Pyridoxine <=> ADP + Pyridoxine phosphate (R01909, EC 2.7.1.35). Catalysed by pyridoxine kinase: pdxY, pdxK.
  L-Cysteine => [Enzyme]-S-sulfanylcysteine. [Enzyme]-cysteine + L-Cysteine <=> [Enzyme]-S-sulfanylcysteine + L-Alanine (R07460, EC 2.8.1.7). Catalysed by cysteine desulfurase: iscS (ECO111_3254).
  Octanoic acid => [Lipoyl-carrier protein E2]-N6-octanoyl-L-lysine. ATP + Octanoic acid + Lipoyl-carrier protein E2 <=> [Lipoyl-carrier protein E2]-N6-octanoyl-L-lysine + AMP + Diphosphate (R12429, EC 6.3.1.20). Catalysed by lipoate---protein ligase: lplA (ECO111_5247).
  7,8-Dihydrobiopterin => Tetrahydrobiopterin. Tetrahydrobiopterin + NADP+ <=> 7,8-Dihydrobiopterin + NADPH + H+ (R11765, EC 1.5.1.3). Catalysed by dihydrofolate reductase: folA.
  THF-polyglutamate <=> THF-polyglutamate. ATP + THF-polyglutamate(n) + L-Glutamate <=> ADP + Orthophosphate + THF-polyglutamate(n+1) (R04241, EC 6.3.2.17). Catalysed by dihydrofolate synthase / folylpolyglutamate synthase: folC.

Other genes on the map:
  yhbT (ECO111_3981): predicted lipid carrier protein [K24843]

Modules complete in this genome:
  Riboflavin biosynthesis, plants and bacteria, GTP => riboflavin/FMN/FAD (M00125)
  Tetrahydrofolate biosynthesis, GTP => THF (M00126)
  Thiamine biosynthesis, prokaryotes, AIR (+ DXP/tyrosine) => TMP/TPP (M00127)
  Adenine ribonucleotide biosynthesis, IMP => ADP,ATP (M00049)
  De novo pyrimidine biosynthesis, glutamine (+ PRPP) => UMP (M00051)
  Pyrimidine ribonucleotide biosynthesis, UMP => UDP/UTP,CDP/CTP (M00052)
  NAD biosynthesis, aspartate => quinolinate => NAD (M00115)
  Menaquinone biosynthesis, chorismate (+ polyprenyl-PP) => menaquinol (M00116)
  Ubiquinone biosynthesis, prokaryotes, chorismate (+ polyprenyl-PP) => ubiquinol (M00117)
  Glutathione biosynthesis, glutamate => glutathione (M00118)
  Pantothenate biosynthesis, valine/L-aspartate => pantothenate (M00119)
  Coenzyme A biosynthesis, pantothenate => CoA (M00120)
  Heme biosynthesis, plants and bacteria, glutamate => heme (M00121)
  Biotin biosynthesis, pimeloyl-ACP/CoA => biotin (M00123)
  Pyridoxal phosphate biosynthesis, erythrose-4P => pyridoxal-P (M00124)
  Pimeloyl-ACP biosynthesis, BioC-BioH pathway, malonyl-ACP => pimeloyl-ACP (M00572)
  Siroheme biosynthesis, glutamyl-tRNA => siroheme (M00846)
  Lipoic acid biosynthesis, plants and bacteria, octanoyl-ACP => dihydrolipoyl-E2/H (M00881)
  Molybdenum cofactor biosynthesis, GTP => molybdenum cofactor (M00880)
  Ubiquinone biosynthesis, O2-independent, prokaryotes, chorismate (+ polyprenyl-PP) => ubiquinol (M00989)
